One subsystem of Lactobacillus rhamnosus strain Lrh43 (Tjmoutinho/Lactobacillus), a genome-scale metabolic model of Lacticaseibacillus rhamnosus: 3 reactions and 5 genes.
The model file names no subsystems; reactions are grouped by the subsystem or pathway that their identifiers have in BiGG, VMH, KEGG or MetaCyc, so a group may be only a fragment of its pathway.

1. glycerol:NAD+ 2-oxidoreductase, EC 1.1.1.6
   NAD + Glycerol ⇌ NADH + H+ + Glycerone  (cytosol)
   Genes: 47715_._175_._peg_._1976 or 47715_._175_._peg_._1976

2. ATP:glycerol 3-phosphotransferase, EC 2.7.1.30
   ATP + Glycerol ⇌ ADP + H+ + Glycerol-3-phosphate  (cytosol)
   Genes: 47715_._175_._peg_._1398 or 47715_._175_._peg_._925

3. Glycerol:NAD+ oxidoreductase, EC 1.1.1.-, 1.1.1.1, 1.1.1.21
   NAD + Glycerol ⇌ NADH + H+ + D-Glyceraldehyde  (cytosol)
   Genes: 47715_._175_._peg_._2788 or 47715_._175_._peg_._948

Genes: 47715_._175_._peg_._1976, 47715_._175_._peg_._1398, 47715_._175_._peg_._925, 47715_._175_._peg_._2788, 47715_._175_._peg_._948

Subsystem: Glycerolipid metabolism